One subsystem of Path2Models BMID000000141708, a genome-scale metabolic model of Thermincola potens (strain JR): 91 reactions and 90 genes.
The model assigns no subsystems; reactions are grouped by the KEGG pathway of their KEGG reaction, so a group may be only a fragment of its pathway. Arrows are two-way because the pipeline did not curate directions.

reaction | equation | compartment | EC | gene rule | PMID
ATP:pyruvate 2-O-phosphotransferase | pyruvate + ATP <=> H(+) + ADP + phosphoenolpyruvate | intracellular | 2.7.1.40 | TherJR_2325 or TherJR_0206 or TherJR_1040 or MetaCyc_GHIM_2378_MONOMER | -
GTP:pyruvate 2-O-phosphotransferase | H(+) + pyruvate + GTP <=> H(+) + GDP(2-) + phosphoenolpyruvate | intracellular | 2.7.1.40 | TherJR_2325 or TherJR_0206 | -
IMP:L-aspartate ligase (GDP-forming) | H(+) + IMP(2-) + L-aspartate(1-) + GTP <=> 2 H(+) + GDP(2-) + N(6)-(1,2-dicarboxylatoethyl)-AMP(4-) + phosphate | intracellular | 6.3.4.4 | TherJR_2971 or MetaCyc_GHIM_3037_MONOMER | -
N6-(1,2-dicarboxyethyl)AMP AMP-lyase (fumarate-forming) | AMP + fumarate(2-) <=> N(6)-(1,2-dicarboxylatoethyl)-AMP(4-) | intracellular | 4.3.2.2 | TherJR_0825 or MetaCyc_GHIM_850_MONOMER | -
ATP:GMP phosphotransferase | H(+) + GMP(3-) + ATP <=> GDP(2-) + ADP | intracellular | 2.7.4.8 | TherJR_1809 or MetaCyc_GHIM_1850_MONOMER | -
polyribonucleotide:phosphate guanylyltransferase | A 3'-phosphopolynucleotide + phosphate <=> GDP(2-) + A 3'-phosphopolynucleotide | intracellular | 2.7.7.8 | TherJR_1385 | -
polyribonucleotide:phosphate adenylyltransferase | A 3'-phosphopolynucleotide + phosphate <=> A 3'-phosphopolynucleotide + ADP | intracellular | 2.7.7.8 | TherJR_1385 | -
ATP:polynucleotide adenylyltransferase | ATP + A 3'-phosphopolynucleotide <=> diphosphate(3-) + A 3'-phosphopolynucleotide | intracellular | 2.7.7.19, 2.7.7.48, 2.7.7.6 | TherJR_0288 or TherJR_0289 or TherJR_0324 or TherJR_1808 or TherJR_2923 | -
GTP:RNA guanylyltransferase (DNA-directed) | A 3'-phosphopolynucleotide + GTP <=> diphosphate(3-) + A 3'-phosphopolynucleotide | intracellular | 2.7.7.48, 2.7.7.6 | TherJR_0288 or TherJR_0289 or TherJR_0324 or TherJR_1808 or TherJR_2923 | -
5-phosphoribosylamine:diphosphate phospho-alpha-D-ribosyltransferase (glutamate-amidating) | H2O + L-glutamine zwitterion + 5-phosphoribosyl diphosphate <=> diphosphate(3-) + 5-phosphonato-D-ribosylaminium(1-) + L-glutamate | intracellular | 2.4.2.14 | TherJR_0827 or MetaCyc_GHIM_852_MONOMER | -
Xanthosine-5'-phosphate:L-glutamine amido-ligase (AMP-forming) | H2O + 5'-xanthylate(2-) + ATP + L-glutamine zwitterion <=> 2 H(+) + diphosphate(3-) + GMP(3-) + AMP + L-glutamate | intracellular | 6.3.4.1, 6.3.5.2 | TherJR_0787 or MetaCyc_GHIM_736_MONOMER or MetaCyc_GHIM_812_MONOMER or MetaCyc_GHIM_938_MONOMER | -
5'-Phosphoribosylformylglycinamide:L-glutamine amido-ligase (ADP-forming) | H2O + ATP + L-glutamine zwitterion + N(2)-formyl-N(1)-(5-phospho-D-ribosyl)glycinamide(2-) <=> H(+) + 2-(Formamido)-N1-(5-prime-phosphoribosyl)acetamidine + ADP + L-glutamate + phosphate | intracellular | 6.3.5.3 | TherJR_0822 or MetaCyc_GHIM_847_MONOMER | -
2-(Formamido)-N1-(5-phosphoribosyl)acetamidine cyclo-ligase (ADP-forming) | H(+) + ATP + 2-(Formamido)-N1-(5-prime-phosphoribosyl)acetamidine <=> H(+) + 5-amino-1-(5-phosphonato-D-ribosyl)imidazol-3-ium + ADP + phosphate | intracellular | 6.3.3.1 | TherJR_0828 or MetaCyc_GHIM_853_MONOMER | -
5-amino-1-(5-phospho-D-ribosyl)imidazole:carbon-dioxide ligase (ADP-forming) | 2 H(+) + 5-carboxylatoamino-1-(5-O-phosphonato-D-ribosyl)imidazole(3-) + ADP + phosphate <=> ATP + 5-amino-1-(5-phosphonato-D-ribosyl)imidazol-3-ium + bicarbonate | intracellular | 6.3.4.18 | - | -
1-(5-phospho-D-ribosyl)-5-amino-4-imidazolecarboxylate carboxy-lyase | 2 H(+) + 5-amino-1-(5-phosphonato-D-ribosyl)imidazole-4-carboxylate <=> CO(2) + 5-amino-1-(5-phosphonato-D-ribosyl)imidazol-3-ium | intracellular | 4.1.1.21 | MetaCyc_GHIM_849_MONOMER | -
Urea amidohydrolase | 2 H(+) + urea + H2O <=> CO(2) + 2 NH4(+) | intracellular | 3.5.1.5 | TherJR_0605 or TherJR_0606 or TherJR_0607 or MetaCyc_GHIM_632_MONOMER or MetaCyc_GHIM_630_MONOMER or MetaCyc_GHIM_631_MONOMER | -
ATP:carbamate phosphotransferase | 2 H(+) + carbamoyl phosphate(2-) + ADP <=> CO(2) + NH4(+) + ATP | intracellular | 2.7.2.2 | - | -
R04732 | H(+) + CO(2) + 4-aminoimidazole <=> H(+) + 5-Amino-4-imidazole carboxylate | intracellular | 4.1.1.- | - | -
R04857 | H(+) + H(+) + H2O + 4-ureido-5-imidazole carboxylate <=> CO(2) + NH4(+) + 5-Amino-4-imidazole carboxylate | intracellular | 3.5.3.- | - | -
Adenine aminohydrolase | H(+) + adenine + H2O <=> NH4(+) + hypoxanthine | intracellular | 3.5.4.2 | TherJR_1315 or MetaCyc_GHIM_1356_MONOMER | -
Deoxyinosine:orthophosphate ribosyltransferase | hypoxanthine + 2-deoxy-alpha-D-ribose 1-phosphate(2-) <=> phosphate + 2'-deoxyinosine | intracellular | 2.4.2.1, 2.4.2.4 | TherJR_1664 | -
Deoxyadenosine aminohydrolase | H(+) + H2O + 2'-deoxyadenosine <=> NH4(+) + 2'-deoxyinosine | intracellular | 3.5.4.17, 3.5.4.4 | - | -
Xanthosine-5'-phosphate:ammonia ligase (AMP-forming) | 2 H(+) + diphosphate(3-) + GMP(3-) + AMP <=> NH4(+) + 5'-xanthylate(2-) + ATP | intracellular | 6.3.4.1, 6.3.5.2 | TherJR_0787 or MetaCyc_GHIM_812_MONOMER | -
Adenosine aminohydrolase | H(+) + H2O + adenosine <=> NH4(+) + inosine | intracellular | 3.5.4.4 | - | -
Inosine 5'-monophosphate phosphohydrolase | inosine + phosphate <=> IMP(2-) + H2O | intracellular | 3.1.3.1, 3.1.3.31, 3.1.3.5 | TherJR_1929 or MetaCyc_GHIM_1972_MONOMER | -
IMP:NAD+ oxidoreductase | H(+) + NADH(2-) + 5'-xanthylate(2-) <=> IMP(2-) + H2O + NAD(+) | intracellular | 1.1.1.205 | TherJR_1319 or MetaCyc_GHIM_1360_MONOMER | -
IMP:diphosphate phospho-D-ribosyltransferase | hypoxanthine + 5-phosphoribosyl diphosphate <=> diphosphate(3-) + IMP(2-) | intracellular | 2.4.2.8 | TherJR_0786 or MetaCyc_GHIM_901_MONOMER or MetaCyc_GHIM_811_MONOMER | -
Inosine 5'-triphosphate pyrophosphohydrolase | H2O + ITP(3-) <=> H(+) + diphosphate(3-) + IMP(2-) | intracellular | 3.6.1.-, 3.6.1.19, 3.6.1.8 | TherJR_2566 | -
IMP 1,2-hydrolase (decyclizing) | IMP(2-) + H2O <=> 5-formamido-1-(5-phospho-D-ribosyl)imidazole-4-carboxamide(2-) | intracellular | 2.1.2.3, 3.5.4.10 | TherJR_0830 or MetaCyc_GHIM_855_MONOMER | -
10-Formyltetrahydrofolate:5'-phosphoribosyl-5-amino-4-imidazolecarboxamide formyltransferase | 10-formyltetrahydrofolate(2-) + 5-amino-1-(5-phospho-D-ribosyl)imidazole-4-carboxamide(2-) <=> 5-formamido-1-(5-phospho-D-ribosyl)imidazole-4-carboxamide(2-) + (6S)-5,6,7,8-tetrahydrofolate | intracellular | 2.1.2.3 | TherJR_0830 or TherJR_0208 or TherJR_0829 or MetaCyc_GHIM_855_MONOMER | -
5-formaminoimidazole-4-carboxamide-1-beta-D-ribofuranosyl 5'-monophosphate synthetase | ATP + 5-amino-1-(5-phospho-D-ribosyl)imidazole-4-carboxamide(2-) + formate <=> 5-formamido-1-(5-phospho-D-ribosyl)imidazole-4-carboxamide(2-) + ADP + phosphate | intracellular | 6.3.4.- | TherJR_0830 | -
10-Formyltetrahydrofolate:5'-phosphoribosylglycinamide formyltransferase | H(+) + N(2)-formyl-N(1)-(5-phospho-D-ribosyl)glycinamide(2-) + (6S)-5,6,7,8-tetrahydrofolate <=> 10-formyltetrahydrofolate(2-) + N(1)-(5-phospho-D-ribosyl)glycinamide(1-) | intracellular | 2.1.2.2 | TherJR_0829 or TherJR_0208 or TherJR_0830 or MetaCyc_GHIM_854_MONOMER | -
5-Phospho-D-ribosylamine:glycine ligase (ADP-forming) | H(+) + N(1)-(5-phospho-D-ribosyl)glycinamide(1-) + ADP + phosphate <=> glycine + ATP + 5-phosphonato-D-ribosylaminium(1-) | intracellular | 6.3.4.13 | TherJR_0831 or MetaCyc_GHIM_856_MONOMER | -
5-Formiminotetrahydrofolate:glycine N-formiminotransferase | glycine + 5-formimidoyltetrahydrofolate(2-) <=> N-formimidoylglycine zwitterion + (6S)-5,6,7,8-tetrahydrofolate | intracellular | 2.1.2.4 | MetaCyc_GHIM_2733_MONOMER | -
5'-Inosinate phosphoribohydrolase | hypoxanthine + D-ribose 5-phosphate <=> IMP(2-) + H2O | intracellular | 3.2.2.12 | TherJR_0786 | -
Deoxyadenosine 5'-triphosphate:DNA deoxynucleotidyltransferase (DNA-directed) | diphosphate(3-) + DNA <=> dATP + DNA | intracellular | 2.7.7.7 | TherJR_0002 or TherJR_0068 or TherJR_0087 or TherJR_0963 or TherJR_1371 or TherJR_2331 or TherJR_2462 | -
2'-Deoxyadenosine 5'-triphosphate:oxydized-thioredoxin 2'-oxidoreductase | thioredoxin + ATP <=> thioredoxin disulfide + H2O + dATP | intracellular | 1.17.4.2 | TherJR_2141 | -
ATP:dADP phosphotransferase | ATP + dADP <=> dATP + ADP | intracellular | 2.7.4.6 | TherJR_0206 or TherJR_2325 or MetaCyc_GHIM_220_MONOMER | -
dATP:pyruvate 2-O-phosphotransferase | pyruvate + dATP <=> H(+) + dADP + phosphoenolpyruvate | intracellular | 2.7.1.40 | TherJR_2325 or TherJR_0206 | -
ATP:dAMP phosphotransferase | dADP + ADP <=> ATP + dAMP | intracellular | 2.7.4.11, 2.7.4.3 | TherJR_1985 | -
2'-Deoxyadenosine 5'-monophosphate phosphohydrolase | H2O + dAMP <=> 2'-deoxyadenosine + phosphate | intracellular | 3.1.3.5 | TherJR_1929 | -
Deoxyadenosine:orthophosphate ribosyltransferase | adenine + 2-deoxy-alpha-D-ribose 1-phosphate(2-) <=> 2'-deoxyadenosine + phosphate | intracellular | 2.4.2.1, 2.4.2.4 | TherJR_1664 or MetaCyc_GHIM_1705_MONOMER | -
ATP:deoxyadenosine 5'-phosphotransferase | H(+) + dAMP + ADP <=> ATP + 2'-deoxyadenosine | intracellular | 2.7.1.74, 2.7.1.76 | TherJR_1929 | -
2'-Deoxyadenosine 5'-diphosphate:oxidized-thioredoxin 2'-oxidoreductase | thioredoxin + ADP <=> thioredoxin disulfide + H2O + dADP | intracellular | 1.17.4.1 | - | -
2'-Deoxyguanosine 5'-triphosphate:oxydized-thioredoxin 2'-oxidoreductase | thioredoxin + GTP <=> thioredoxin disulfide + H2O + dGTP(3-) | intracellular | 1.17.4.2 | TherJR_2141 | -
ATP:dGDP phosphotransferase | H(+) + ATP + dGDP <=> dGTP(3-) + ADP | intracellular | 2.7.4.6 | TherJR_0206 or TherJR_2325 or MetaCyc_GHIM_220_MONOMER | -
Deoxyguanosine 5'-triphosphate:DNA deoxynucleotidyltransferase (DNA-directed) | diphosphate(3-) + DNA <=> dGTP(3-) + DNA | intracellular | 2.7.7.7 | TherJR_0002 or TherJR_0068 or TherJR_0087 or TherJR_0963 or TherJR_1371 or TherJR_2331 or TherJR_2462 | -
dGTP triphosphohydrolase | H2O + dGTP(3-) <=> H(+) + triphosphate(4-) + 2'-deoxyguanosine | intracellular | 3.1.5.1 | TherJR_2305 or MetaCyc_GHIM_2358_MONOMER | -
Deoxyguanosine:orthophosphate ribosyltransferase | guanine + 2-deoxy-alpha-D-ribose 1-phosphate(2-) <=> 2'-deoxyguanosine + phosphate | intracellular | 2.4.2.1, 2.4.2.4 | TherJR_1664 | -
2'-Deoxyguanosine 5'-monophosphate phosphohydrolase | H2O + dGMP(2-) <=> 2'-deoxyguanosine + phosphate | intracellular | 3.1.3.2, 3.1.3.31, 3.1.3.5, 3.1.3.6, 3.6.1.11 | TherJR_1929 | -
ATP:deoxyguanosine 5'-phosphotransferase | H(+) + dGMP(2-) + ADP <=> ATP + 2'-deoxyguanosine | intracellular | 2.7.1.113, 2.7.1.74 | TherJR_1929 | -
2'-Deoxyguanosine 5'-triphosphate diphosphohydrolase | H2O + dGTP(3-) <=> H(+) + diphosphate(3-) + dGMP(2-) | intracellular | 3.5.4.25, 3.6.1.-, 3.6.1.19, 3.6.1.23, 3.6.1.55, 3.6.1.56 | TherJR_2566 | -
ATP:dGMP phosphotransferase | dGDP + ADP <=> ATP + dGMP(2-) | intracellular | 2.7.4.12, 2.7.4.8 | TherJR_1809 | -
XMP:pyrophosphate phosphoribosyltransferase | 9H-xanthine + 5-phosphoribosyl diphosphate <=> diphosphate(3-) + 5'-xanthylate(2-) | intracellular | 2.4.2.22, 2.4.2.8 | TherJR_0786 or TherJR_0876 or MetaCyc_GHIM_901_MONOMER | -
GMP:diphosphate 5-phospho-alpha-D-ribosyltransferase | guanine + 5-phosphoribosyl diphosphate <=> diphosphate(3-) + GMP(3-) | intracellular | 2.4.2.22, 2.4.2.7, 2.4.2.8 | TherJR_0786 or TherJR_0876 or MetaCyc_GHIM_901_MONOMER or MetaCyc_GHIM_811_MONOMER | -
Guanosine 5'-monophosphate phosphohydrolase | guanosine + phosphate <=> GMP(3-) + H2O | intracellular | 3.1.3.1, 3.1.3.2, 3.1.3.25, 3.1.3.31, 3.1.3.5, 3.1.3.6, 3.6.1.11 | TherJR_1929 or MetaCyc_GHIM_1972_MONOMER | -
GTP diphosphohydrolase (diphosphate-forming) | H2O + GTP <=> H(+) + diphosphate(3-) + GMP(3-) | intracellular | 3.5.4.25, 3.6.1.19, 3.6.1.55, 3.6.1.8, 3.6.1.9 | TherJR_2566 | -
ATP:sulfate adenylyltransferase | H(+) + ATP + sulfate <=> diphosphate(3-) + adenosine 5'-phosphosulfate | intracellular | 2.7.7.4 | TherJR_2247 or MetaCyc_GHIM_1512_MONOMER or MetaCyc_GHIM_2295_MONOMER | -
ATP:adenylylsulfate 3'-phosphotransferase | H(+) + 3'-phosphoadenosine-5'-phosphosulfate + ADP <=> adenosine 5'-phosphosulfate + ATP | intracellular | 2.7.1.25 | TherJR_2250 or MetaCyc_GHIM_2298_MONOMER | -
XTP pyrophosphohydrolase | H(+) + diphosphate(3-) + 5'-xanthylate(2-) <=> XTP(3-) + H2O | intracellular | 3.6.1.-, 3.6.1.19 | TherJR_2566 | -
2'-Deoxyinosine-5'-triphosphate pyrophosphohydrolase | dITP + H2O <=> H(+) + diphosphate(3-) + dIMP | intracellular | 3.6.1.-, 3.6.1.19 | TherJR_2566 | -
ATP diphosphate-lyase (cyclizing; 3',5'-cyclic-AMP-forming) | ATP <=> diphosphate(3-) + 3',5'-cyclic AMP(1-) | intracellular | 4.6.1.1 | MetaCyc_GHIM_1317_MONOMER | -
AMP:diphosphate phospho-D-ribosyltransferase | adenine + 5-phosphoribosyl diphosphate <=> diphosphate(3-) + AMP | intracellular | 2.4.2.7, 2.4.2.8 | MetaCyc_GHIM_901_MONOMER | -
guanosine-3',5'-bis(diphosphate) 3'-diphosphohydrolase | H(+) + guanosine 3',5'-bis(diphosphate) + H2O <=> diphosphate(3-) + GDP(2-) | intracellular | 3.1.7.2 | MetaCyc_GHIM_1246_MONOMER | -
ATP:GDP phosphotransferase | H(+) + GTP + ADP <=> ATP + GDP(2-) | intracellular | 2.7.4.6, 2.7.4.8 | TherJR_0206 or TherJR_2325 | -
2'-Deoxyguanosine 5'-diphosphate:oxidized-thioredoxin 2'-oxidoreductase | thioredoxin + GDP(2-) <=> thioredoxin disulfide + H2O + dGDP | intracellular | 1.17.4.1 | - | -
dGTP:pyruvate 2-O-phosphotransferase | pyruvate + dGTP(3-) <=> H(+) + dGDP + phosphoenolpyruvate | intracellular | 2.7.1.40 | TherJR_2325 or TherJR_0206 | -
GTP phosphohydrolase | H(+) + H2O + GTP <=> H(+) + GDP(2-) + phosphate | intracellular | 3.6.1.15, 3.6.1.3, 3.6.1.5, 3.6.5.-, 3.6.5.1, 3.6.5.2, 3.6.5.3, 3.6.5.4, 3.6.5.5, 3.6.5.6, 3.6.5.n1 | MetaCyc_GHIM_1623_MONOMER or MetaCyc_GHIM_1827_MONOMER | -
Xanthosine 5'-phosphate phosphohydrolase | H2O + 5'-xanthylate(2-) <=> xanthosine + phosphate | intracellular | 3.1.3.5 | TherJR_1929 or MetaCyc_GHIM_1972_MONOMER | -
Xanthosine:orthophosphate ribosyltransferase | 9H-xanthine + alpha-D-ribose 1-phosphate(2-) <=> xanthosine + phosphate | intracellular | 2.4.2.-, 2.4.2.1 | TherJR_1664 or MetaCyc_GHIM_1705_MONOMER | -
inosine:phosphate alpha-D-ribosyltransferase | hypoxanthine + alpha-D-ribose 1-phosphate(2-) <=> inosine + phosphate | intracellular | 2.4.2.1, 2.4.2.15, 2.4.2.44 | TherJR_1664 | -
Guanine aminohydrolase | H(+) + H2O + guanine <=> NH4(+) + 9H-xanthine | intracellular | 3.5.4.3 | MetaCyc_GHIM_2100_MONOMER | -
R02141 | H(+) + 4-ureido-5-imidazole carboxylate <=> 9H-xanthine + H2O | intracellular | 3.5.2.- | - | -
ATP:D-ribose-5-phosphate diphosphotransferase | H(+) + AMP + 5-phosphoribosyl diphosphate <=> ATP + D-ribose 5-phosphate | intracellular | 2.7.6.1 | TherJR_0132 or MetaCyc_GHIM_146_MONOMER | -
D-Ribose 1,5-phosphomutase | alpha-D-ribose 1-phosphate(2-) <=> D-ribose 5-phosphate | intracellular | 5.4.2.2, 5.4.2.7 | TherJR_1665 or MetaCyc_GHIM_1706_MONOMER | -
ADP-ribose ribophosphohydrolase | H2O + ADP-D-ribose <=> 2 H(+) + AMP + D-ribose 5-phosphate | intracellular | 3.6.1.-, 3.6.1.13, 3.6.1.21, 3.6.1.53 | TherJR_1336 | -
1-(5'-Phosphoribosyl)-5-amino-4-(N-succinocarboxamide)-imidazole AMP-lyase | (2S)-2-[5-amino-1-(5-O-phosphonato-beta-D-ribosyl)imidazole-4-carboxamido]succinate <=> 5-amino-1-(5-phospho-D-ribosyl)imidazole-4-carboxamide(2-) + fumarate(2-) | intracellular | 4.3.2.2 | TherJR_0825 or MetaCyc_GHIM_850_MONOMER | -
1-(5-Phosphoribosyl)-5-amino-4-carboxyimidazole:L-aspartate ligase (ADP-forming) | H(+) + (2S)-2-[5-amino-1-(5-O-phosphonato-beta-D-ribosyl)imidazole-4-carboxamido]succinate + ADP + phosphate <=> ATP + L-aspartate(1-) + 5-amino-1-(5-phosphonato-D-ribosyl)imidazole-4-carboxylate | intracellular | 6.3.2.6 | TherJR_0826 or MetaCyc_GHIM_851_MONOMER | -
5-carboxyamino-1-(5-phospho-D-ribosyl)imidazole carboxymutase | 5-amino-1-(5-phosphonato-D-ribosyl)imidazole-4-carboxylate <=> 5-carboxylatoamino-1-(5-O-phosphonato-D-ribosyl)imidazole(3-) | intracellular | 5.4.99.18 | TherJR_0824 or MetaCyc_GHIM_849_MONOMER | -
ATP:ADP phosphatransferase | ATP + ADP <=> ATP + ADP | intracellular | 2.4.2.12, 2.7.4.6, 3.6.4.10 | TherJR_0206 or TherJR_2325 | -
ATP:AMP phosphotransferase | AMP + ATP <=> 2 ADP | intracellular | 2.7.4.3 | TherJR_1985 or MetaCyc_GHIM_2029_MONOMER | -
ATP:IDP phosphotransferase | H(+) + ATP + IDP <=> ITP(3-) + ADP | intracellular | 2.7.4.6 | TherJR_0206 | -
guanosine 3'-diphosphate 5'-triphosphate 5'-phosphohydrolase | 2 H(+) + guanosine 3',5'-bis(diphosphate) + phosphate <=> H(+) + guanosine 3'-diphosphate 5'-triphosphate + H2O | intracellular | 3.6.1.11, 3.6.1.40 | TherJR_0196 | -
ATP:GTP 3'-diphosphotransferase | H(+) + AMP + guanosine 3'-diphosphate 5'-triphosphate <=> ATP + GTP | intracellular | 2.7.6.5 | TherJR_1206 or MetaCyc_GHIM_1246_MONOMER | -
ATP:dIDP phosphotransferase | dIDP + ATP <=> dITP + ADP | intracellular | 2.7.4.6 | TherJR_0206 | -
ATP:adenosine 5'-phosphotransferase | H(+) + AMP + ADP <=> adenosine + ATP | intracellular | 2.7.1.20, 2.7.1.74 | TherJR_1929 | -
Adenosine 5'-monophosphate phosphohydrolase | adenosine + phosphate <=> AMP + H2O | intracellular | 3.1.3.1, 3.1.3.2, 3.1.3.31, 3.1.3.5, 3.1.3.6, 3.6.1.11, 3.6.1.5, 3.6.1.9 | TherJR_1929 or MetaCyc_GHIM_1972_MONOMER | -
Adenosine:phosphate alpha-D-ribosyltransferase | adenosine + phosphate <=> adenine + alpha-D-ribose 1-phosphate(2-) | intracellular | 2.4.2.1, 2.4.2.28 | TherJR_1664 or MetaCyc_GHIM_1705_MONOMER | -
Adenosine ribohydrolase | H2O + adenosine <=> adenine + beta-D-ribose | intracellular | 3.2.2.1, 3.2.2.7, 3.2.2.8 | TherJR_1664 | -
guanosine:phosphate alpha-D-ribosyltransferase | guanine + alpha-D-ribose 1-phosphate(2-) <=> guanosine + phosphate | intracellular | 2.4.2.1, 2.4.2.15 | TherJR_1664 | -
ATP phosphohydrolase | H2O + ATP <=> H(+) + ADP + phosphate | intracellular | 3.6.3.6 | MetaCyc_GHIM_798_MONOMER or MetaCyc_GHIM_1477_MONOMER or MetaCyc_GHIM_219_MONOMER | -

Subsystem: Purine metabolism